Cardiolipin Biosynthesis CL(a-13:0/i-21:0/i-14:0/i-17:0) (SMP0048309, PW049215)

Organism: Homo sapiens
Category: Disease

Summary:
Cardiolipin (CL) is an important component of the inner mitochondrial membrane where it constitutes about 20% of the total lipid composition. It is essential for the optimal function of numerous enzymes that are involved in mitochondrial energy metabolism. (Wikipedia) Cardiolipin biosynthesis occurs mainly in the mitochondria, but there also exists an alternative synthesis route for CDP-diacylglycerol that takes place in the endoplasmic reticulum. This second route may supplement this pathway. All membrane-localized enzymes are coloured dark green in the image. First, dihydroxyacetone phosphate (or glycerone phosphate) from glycolysis is used by the cytosolic enzyme glycerol-3-phosphate dehydrogenase [NAD(+)] to synthesize sn-glycerol 3-phosphate. Second, the mitochondrial outer membrane enzyme glycerol-3-phosphate acyltransferase esterifies an acyl-group to the sn-1 position of sn-glycerol 3-phosphate to form 1-acyl-sn-glycerol 3-phosphate (lysophosphatidic acid or LPA). Third, the enzyme 1-acyl-sn-glycerol-3-phosphate acyltransferase converts LPA into phosphatidic acid (PA or 1,2-diacyl-sn-glycerol 3-phosphate) by esterifying an acyl-group to the sn-2 position of the glycerol backbone. PA is then transferred to the inner mitochondrial membrane to continue cardiolipin synthesis. Fourth, magnesium-dependent phosphatidate cytidylyltransferase catalyzes the conversion of PA into CDP-diacylglycerol. Fifth, CDP-diacylglycerol--glycerol-3-phosphate 3-phosphatidyltransferase synthesizes phosphatidylglycerophosphate (PGP). Sixth, phosphatidylglycerophosphatase and protein-tyrosine phosphatase dephosphorylates PGP to form phosphatidylglycerol (PG). Last, cardiolipin synthase catalyzes the synthesis of cardiolipin by transferring a phosphatidyl group from a second CDP-diacylglycerol to PG. It requires a divalent metal cation cofactor. Newly synthesized cardiolipins undergo remodeling, a process carried out by the enzyme tafazzin. A mutated tafazzin gene disrupts this post-synthetic remodeling and causes Barth syndrome (BTHS), an X-linked human disease (PMID: 16973164). BTHS patients seem to lack acyl specificity and consequently, many potential cardiolipin species can exist (PMID: 16226238).

Steps:
1. NADH + Dihydroxyacetone phosphate + Hydrogen Ion => NAD + Glycerol 3-phosphate; catalyst: Glycerol-3-phosphate dehydrogenase [NAD(+)], cytoplasmic (GPD1)
2. Anteisotridecanoyl-CoA + Glycerol 3-phosphate => Coenzyme A + LPA(a-13:0/0:0); catalyst: Glycerol-3-phosphate acyltransferase 1, mitochondrial (GPAM)
3. Isoheneicosanoyl-CoA + LPA(a-13:0/0:0) => Coenzyme A + PA(a-13:0/i-21:0); catalyst: 1-acyl-sn-glycerol-3-phosphate acyltransferase epsilon (AGPAT5)
4. Cytidine triphosphate + PA(a-13:0/i-21:0) => CDP-DG(a-13:0/i-21:0) + Pyrophosphate; catalyst: Phosphatidate cytidylyltransferase 2 (CDS2); EC 2.7.7.41
5. CDP-DG(a-13:0/i-21:0) + Glycerol 3-phosphate => Cytidine monophosphate + PGP(a-13:0/i-21:0); catalyst: CDP-diacylglycerol--glycerol-3-phosphate 3-phosphatidyltransferase, mitochondrial (PGS1); EC 2.7.8.5
6. PGP(a-13:0/i-21:0) + Water => PG(a-13:0/i-21:0) + Phosphate; catalyst: Phosphatidylglycerophosphatase and protein-tyrosine phosphatase 1 (PTPMT1)
7. PG(a-13:0/i-21:0) + CDP-DG(i-14:0/i-17:0) => Cytidine monophosphate + CL(a-13:0/i-21:0/i-14:0/i-17:0); catalyst: Cardiolipin synthase (CRLS1)

Linked pathways:
Glycolysis via Dihydroxyacetone phosphate

Proteins:
Phosphatidate cytidylyltransferase 2 (CDS2, O95674); Cardiolipin synthase (CRLS1, Q9UJA2); CDP-diacylglycerol--glycerol-3-phosphate 3-phosphatidyltransferase, mitochondrial (PGS1, Q32NB8); Glycerol-3-phosphate acyltransferase 1, mitochondrial (GPAM, Q9HCL2); Glycerol-3-phosphate dehydrogenase [NAD(+)], cytoplasmic (GPD1, P21695); Phosphatidylglycerophosphatase and protein-tyrosine phosphatase 1 (PTPMT1, Q8WUK0); 1-acyl-sn-glycerol-3-phosphate acyltransferase epsilon (AGPAT5, Q9NUQ2)

Metabolites:
Anteisotridecanoyl-CoA; CDP-DG(a-13:0/i-21:0); CDP-DG(i-14:0/i-17:0); CL(a-13:0/i-21:0/i-14:0/i-17:0); Coenzyme A; Cytidine monophosphate; Cytidine triphosphate; Dihydroxyacetone phosphate; Glycerol 3-phosphate; Hydrogen Ion; Isoheneicosanoyl-CoA; LPA(a-13:0/0:0); NAD; NADH; PA(a-13:0/i-21:0); PG(a-13:0/i-21:0); PGP(a-13:0/i-21:0); Phosphate; Pyrophosphate; Water

References:
PMID 16678169, PMID 21173190, PMID 22409430, PMID 18238778, PMID 16460752, PMID 24549054, PMID 7772607, PMID 14702039, PMID 17974005